# 2-Oxocarboxylic acid metabolism - Companilactobacillus futsaii
KEGG pathway lft01210
Organism: Companilactobacillus futsaii (Prokaryotes > Bacteria > Bacilli > Companilactobacillus)
Projected from a reference pathway through KEGG orthologs, so not all of it need apply to this organism.
Class: Pathway map

Ornithine biosynthesis, glutamate => ornithine (module M00028, complete in this genome)
1. L-Glutamate => N-Acetyl-L-glutamate. Acetyl-CoA + L-Glutamate <=> CoA + N-Acetyl-L-glutamate (R00259, EC 2.3.1.1). Catalysed by glutamate N-acetyltransferase / amino-acid N-acetyltransferase: argJ (FG051_11680).
2. N-Acetyl-L-glutamate => N-Acetyl-L-glutamate 5-phosphate. ATP + N-Acetyl-L-glutamate <=> ADP + N-Acetyl-L-glutamate 5-phosphate (R02649, EC 2.7.2.8). Catalysed by acetylglutamate kinase: argB (FG051_11675).
3. N-Acetyl-L-glutamate 5-phosphate => N-Acetyl-L-glutamate 5-semialdehyde. N-Acetyl-L-glutamate 5-semialdehyde + Orthophosphate + NADP+ <=> N-Acetyl-L-glutamate 5-phosphate + NADPH + H+ (R03443, EC 1.2.1.38). Catalysed by N-acetyl-gamma-glutamyl-phosphate reductase: FG051_11685.
4. N-Acetyl-L-glutamate 5-semialdehyde => N-Acetylornithine. N-Acetylornithine + 2-Oxoglutarate <=> N-Acetyl-L-glutamate 5-semialdehyde + L-Glutamate (R02283, EC 2.6.1.11). Catalysed by acetylornithine/N-succinyldiaminopimelate aminotransferase: FG051_11670.
5. N-Acetylornithine => L-Ornithine. N-Acetylornithine + L-Glutamate <=> L-Ornithine + N-Acetyl-L-glutamate (R02282, EC 2.3.1.35). Catalysed by glutamate N-acetyltransferase / amino-acid N-acetyltransferase: argJ.

Further reactions
* Pyruvate => (S)-2-Acetolactate. (S)-2-Acetolactate + CO2 <=> 2 Pyruvate (R00226, EC 2.2.1.6). Catalysed by acetolactate synthase I/II/III large subunit: alsS (FG051_02055).
* 3-Methyl-2-oxobutanoic acid <=> L-Valine. L-Valine + 2-Oxoglutarate <=> 3-Methyl-2-oxobutanoic acid + L-Glutamate (R01214, EC 2.6.1.42). Catalysed by branched-chain amino acid aminotransferase: FG051_02985.
* 2-Oxobutanoate => (S)-2-Aceto-2-hydroxybutanoate. Pyruvate + 2-Oxobutanoate <=> (S)-2-Aceto-2-hydroxybutanoate + CO2 (R08648, EC 2.2.1.6). Catalysed by acetolactate synthase I/II/III large subunit: alsS.
* (S)-3-Methyl-2-oxopentanoic acid <=> L-Isoleucine. L-Isoleucine + 2-Oxoglutarate <=> (S)-3-Methyl-2-oxopentanoic acid + L-Glutamate (R02199, EC 2.6.1.42). Catalysed by branched-chain amino acid aminotransferase: FG051_02985.
* L-Aspartate => 4-Phospho-L-aspartate. ATP + L-Aspartate <=> ADP + 4-Phospho-L-aspartate (R00480, EC 2.7.2.4). Catalysed by aspartate kinase: FG051_03995, FG051_09830.
* 4-Phospho-L-aspartate => L-Aspartate 4-semialdehyde. L-Aspartate 4-semialdehyde + Orthophosphate + NADP+ <=> 4-Phospho-L-aspartate + NADPH + H+ (R02291, EC 1.2.1.11). Catalysed by aspartate-semialdehyde dehydrogenase: FG051_04030.
* 2-Oxoglutarate => Succinyl-CoA. 2-Oxoglutarate + CoA + NAD+ <=> Succinyl-CoA + CO2 + NADH + H+ (R08549, EC 1.2.1.105). Catalysed by dihydrolipoyl dehydrogenase: lpdA (FG051_07400).
* 2-Oxoadipate => Glutaryl-CoA. 2-Oxoadipate + CoA + NAD+ <=> Glutaryl-CoA + CO2 + NADH + H+ (R01933, EC 1.2.1.-). Catalysed by dihydrolipoyl dehydrogenase: lpdA.
* Pyruvate => Acetyl-CoA. Pyruvate + CoA + NAD+ <=> Acetyl-CoA + CO2 + NADH + H+ (R00209, EC 1.2.1.104). Catalysed by pyruvate dehydrogenase E1 component subunit alpha: pdhA (FG051_07415); pyruvate dehydrogenase E1 component subunit beta: FG051_07410; dihydrolipoyl dehydrogenase: lpdA; pyruvate dehydrogenase E2 component (dihydrolipoyllysine-residue acetyltransferase): FG051_07405.
* (S)-2-Acetolactate => (R)-Acetoin. (S)-2-Acetolactate <=> (R)-Acetoin + CO2 (R02948, EC 4.1.1.5). Catalysed by acetolactate decarboxylase: budA (FG051_02050).
* 3-Methyl-2-oxobutanoic acid => 2-Methylpropanoyl-CoA. 3-Methyl-2-oxobutanoic acid + CoA + NAD+ <=> 2-Methylpropanoyl-CoA + CO2 + NADH + H+ (R01210, EC 1.2.1.25). Catalysed by dihydrolipoyl dehydrogenase: lpdA.
* 2-Oxobutanoate <=> (S)-2-Aminobutanoate. (S)-2-Aminobutanoate + 2-Oxoglutarate <=> 2-Oxobutanoate + L-Glutamate (R10991, EC 2.6.1.42). Catalysed by branched-chain amino acid aminotransferase: FG051_02985.
* (S)-3-Methyl-2-oxopentanoic acid => (S)-2-Methylbutanoyl-CoA. (S)-3-Methyl-2-oxopentanoic acid + CoA + NAD+ <=> (S)-2-Methylbutanoyl-CoA + CO2 + NADH + H+ (R03171, EC 1.2.1.25). Catalysed by dihydrolipoyl dehydrogenase: lpdA.
* 4-Methyl-2-oxopentanoate <=> L-Leucine. L-Leucine + 2-Oxoglutarate <=> 4-Methyl-2-oxopentanoate + L-Glutamate (R01090, EC 2.6.1.42). Catalysed by branched-chain amino acid aminotransferase: FG051_02985.
* 4-Methyl-2-oxopentanoate => 3-Methylbutanoyl-CoA. 4-Methyl-2-oxopentanoate + CoA + NAD+ <=> 3-Methylbutanoyl-CoA + CO2 + NADH + H+ (R01651, EC 1.2.1.25). Catalysed by dihydrolipoyl dehydrogenase: lpdA.
* Links 2-Oxo-5-methylthiopentanoic acid and Homomethionine. 2-Oxo-5-methylthiopentanoic acid + L-Amino acid <=> Homomethionine + 2-Oxo acid (R08622, EC 2.6.1.-). Catalysed by branched-chain amino acid aminotransferase: FG051_02985.
* Links 2-Oxo-6-methylthiohexanoic acid and Dihomomethionine. 2-Oxo-6-methylthiohexanoic acid + L-Amino acid <=> Dihomomethionine + 2-Oxo acid (R08626, EC 2.6.1.-). Catalysed by branched-chain amino acid aminotransferase: FG051_02985.

Modules complete in this genome
* Ornithine biosynthesis, glutamate => ornithine (M00028)
* Pyruvate oxidation, pyruvate => acetyl-CoA (M00307)
